One subsystem of Tepidimicrobiaceae_MAG_06__testmultiplegenomes_RAST_fbamodel_SEED_model (TheMEMOLab/SalmonMicrobialGenomeAtlas_SMGA), a genome-scale metabolic model of an organism or community that the file does not name: 13 reactions and 3 genes.
The model file names no subsystems; reactions are grouped by the subsystem or pathway that their identifiers have in BiGG, VMH, KEGG or MetaCyc, so a group may be only a fragment of its pathway.

1. L-Tyrosine:2-oxoglutarate aminotransferase, EC 2.6.1.1, 2.6.1.5, 2.6.1.57
   2-Oxoglutarate + L-Tyrosine <-> L-Glutamate + p-hydroxyphenylpyruvate  (cytosol_0)
   Genes: Tepidimicrobiaceae_MAG_06__testmultiplegenomes.RAST.CDS.1407 or Tepidimicrobiaceae_MAG_06__testmultiplegenomes.RAST.CDS.1600

2. 1R 6R 6 hydroxy 2 succinylcyclohexa 2 4 diene 1 carboxylate hydrolyase 2 succinylbenzoate forming, EC 4.2.1.113
   SHCHC -> H2O + Succinylbenzoate  (cytosol_0)
   Genes: unknown gene

3. O-Succinylbenzoate:CoA ligase (AMP-forming), EC 6.2.1.26
   ATP + CoA + Succinylbenzoate -> Succinylbenzoyl-CoA + PPi + H+ + AMP  (cytosol_0)
   Genes: unknown gene

4. chorismate pyruvate-lyase (4-hydroxybenzoate-forming), EC 4.1.3.40
   Chorismate -> Pyruvate + 4-Hydroxybenzoate  (cytosol_0)
   Genes: unknown gene

5. all trans octaprenyl diphosphate 4 hydroxybenzoate 3 octaprenyltransferase, EC 2.5.1.-, 2.5.1.39
   4-Hydroxybenzoate + Farnesylfarnesylgeraniol -> H+ + 3-Octaprenyl-4-hydroxybenzoate + PPi  (cytosol_0)
   Genes: unknown gene

6. 3 octaprenyl 4 hydroxybenzoate carboxy lyase, EC 4.1.1.-
   H+ + 3-Octaprenyl-4-hydroxybenzoate -> CO2 + 2-Octaprenylphenol  (cytosol_0)
   Genes: unknown gene

7. rxn03394, EC 1.14.13.-
   NADPH + O2 + H+ + 2-Octaprenylphenol -> H2O + NADP + 2-Octaprenyl-6-hydroxyphenol  (cytosol_0)
   Genes: Tepidimicrobiaceae_MAG_06__testmultiplegenomes.RAST.CDS.1178

8. S adenosyl L methionine 3 all trans octaprenylbenzene 1 2 diol 2 O methyltransferase, EC 2.1.1.222
   2-Octaprenyl-6-hydroxyphenol + S-Adenosyl-L-methionine -> 2-Octaprenyl-6-methoxyphenol + S-Adenosyl-homocysteine + H+  (cytosol_0)
   Genes: unknown gene

9. rxn03396, EC 1.14.13.-
   2-Octaprenyl-6-methoxyphenol + O2 + NADPH -> 2-Octaprenyl-6-methoxy-1,4-benzoquinone + NADP + H2O + H+  (cytosol_0)
   Genes: unknown gene

10. rxn03397_c0, EC 2.1.1.201
   2-Octaprenyl-6-methoxy-1,4-benzoquinone + S-Adenosyl-L-methionine -> S-Adenosyl-homocysteine + 2-Octaprenyl-3-methyl-6-methoxy-1,4-benzoquinone + H+  (cytosol_0)
   Genes: unknown gene

11. 2 Octaprenyl 3 methyl 6 methoxy 1 4 benzoquinone NADPH2 oxygen oxidoreductase, EC 1.14.13.-
   NADPH + H+ + 2-Octaprenyl-3-methyl-6-methoxy-1,4-benzoquinone + O2 -> 2-Octaprenyl-3-methyl-5-hydroxy-6-methoxy-1,4-benzoquinone + NADP + H2O  (cytosol_0)
   Genes: unknown gene

12. 3-demethylubiquinone-9 3-o-methyltransferase, EC 2.1.1.64
   2-Octaprenyl-3-methyl-5-hydroxy-6-methoxy-1,4-benzoquinone + S-Adenosyl-L-methionine -> H+ + Ubiquinone-8 + S-Adenosyl-homocysteine  (cytosol_0)
   Genes: unknown gene

13. Chorismate hydroxymutase, EC 5.4.4.2, 5.4.99.6
   Chorismate -> Isochorismate  (cytosol_0)
   Genes: unknown gene

Genes: Tepidimicrobiaceae_MAG_06__testmultiplegenomes.RAST.CDS.1407, Tepidimicrobiaceae_MAG_06__testmultiplegenomes.RAST.CDS.1600, Tepidimicrobiaceae_MAG_06__testmultiplegenomes.RAST.CDS.1178

Subsystem: Ubiquinone and other terpenoid-quinone biosynthesis